superpathway of pyrimidine deoxyribonucleotides de novo biosynthesis (E. coli) in an organism or community that the file does not name
Subsystem of output_orthofinder_from_IAI1 (PaulineGHG/aucomana), a genome-scale metabolic model of an organism or community that the file does not name. It holds 13 reactions and 10 genes.

- CDP + a reduced thioredoxin => dCDP + an oxidized thioredoxin + H2O in the cytosol. ribonucleoside-diphosphate reductase 2, encoded by (EcHS_A2812) or (EcHS_A2375) or (EcHS_A2811) or (EcHS_A2374).
- dCDP + ATP => dCTP + ADP in the cytosol. multifunctional nucleoside diphosphate kinase and apyrimidinic endonuclease and 3'-phosphodiesterase, encoded by EcHS_A2669.
- H+ + dCTP + H2O => ammonium + dUTP in the cytosol. 2'-deoxycytidine 5'-triphosphate deaminase, encoded by EcHS_A2205.
- dUTP + H2O => H+ + dUMP + diphosphate in the cytosol. deoxyuridinetriphosphatase, encoded by EcHS_A3849.
- a 5,10-methylenetetrahydrofolate + dUMP => dTMP + a 7,8-dihydrofolate in the cytosol. thymidylate synthetase, encoded by EcHS_A2973.
- ATP + dTMP => ADP + dTDP in the cytosol. thymidylate kinase, encoded by EcHS_A1220.
- dTDP + ATP => dTTP + ADP in the cytosol. multifunctional nucleoside diphosphate kinase and apyrimidinic endonuclease and 3'-phosphodiesterase, encoded by EcHS_A2669.
- CDP + a reduced NrdH glutaredoxin-like protein => dCDP + an oxidized NrdH glutaredoxin-like protein + H2O in the cytosol. ribonucleoside-diphosphate reductase 2, encoded by (EcHS_A2812) or (EcHS_A2375) or (EcHS_A2811) or (EcHS_A2374).
- UDP + a reduced NrdH glutaredoxin-like protein => dUDP + an oxidized NrdH glutaredoxin-like protein + H2O in the cytosol. ribonucleoside-diphosphate reductase 2, encoded by (EcHS_A2812) or (EcHS_A2375) or (EcHS_A2811) or (EcHS_A2374).
- dUDP + ATP => dUTP + ADP in the cytosol. multifunctional nucleoside diphosphate kinase and apyrimidinic endonuclease and 3'-phosphodiesterase, encoded by EcHS_A2669.
- formate + CTP + H+ => dCTP + CO2 + H2O in the cytosol. anaerobic ribonucleoside-triphosphate reductase, encoded by EcHS_A4492.
- formate + UTP + H+ => dUTP + CO2 + H2O in the cytosol. anaerobic ribonucleoside-triphosphate reductase, encoded by EcHS_A4492.
- UDP + a reduced thioredoxin => dUDP + an oxidized thioredoxin + H2O in the cytosol. ribonucleoside-diphosphate reductase 2, encoded by (EcHS_A2812) or (EcHS_A2375) or (EcHS_A2811) or (EcHS_A2374).